One subsystem of AGORA2 Escherichia coli 180200, a genome-scale metabolic model of Escherichia coli 180200, version 2.01: 18 reactions and 31 genes.

1. N-Acetylneuraminate lyase, EC 4.1.3.3
   N-acetylneuraminate → N-acetyl-D-mannosamine + Pyruvate  (cytosol)
   Genes: (WP_000224721.1 or EC180200_RS19385) or (WP_000224721.1 or EC180200_RS19385)

2. N-Acetyl-D-Mannosamine Kinase, EC 2.7.1.60
   N-acetyl-D-mannosamine + ATP → N-acetyl-D-mannosamine 6-phosphate(2-) + ADP + H+  (cytosol)
   Genes: EC180200_RS19370 or WP_000209003.1

3. N-acetylmannosamine 6-phosphate epimerase, EC 5.1.3.9
   N-acetyl-D-mannosamine 6-phosphate(2-) ⇌ N-acetyl-D-glucosamine 6-phosphate(2-)  (cytosol)
   Genes: WP_001356008.1 or EC180200_RS19375

4. Phosphoacetylglucosamine Mutase, EC 5.4.2.3
   N-acetyl-D-glucosamine 6-phosphate(2-) ⇌ N-Acetyl-D-glucosamine 1-phosphate  (cytosol)
   Genes: WP_000090624.1 or EC180200_RS25835 or WP_001390957.1

5. UDP-N-Acetylglucosamine Diphosphorylase, EC 2.7.7.23
   N-Acetyl-D-glucosamine 1-phosphate + H+ + UTP → Diphosphate + UDP-N-acetyl-alpha-D-glucosamine(2-)  (cytosol)
   Genes: 1116104.3.4203_5_4.peg

6. UDP-N-acetylglucosamine 2-epimerase, EC 5.1.3.14
   UDP-N-acetyl-alpha-D-glucosamine(2-) ⇌ UDP-N-acetyl-D-mannosamine  (cytosol)
   Genes: EC180200_RS22320 or WP_000866670.1

7. UDP-N-acetyl-D-mannosamine oxidoreductase, EC 1.1.1.336
   H2O + 2 NAD+ + UDP-N-acetyl-D-mannosamine → 3 H+ + 2 NADH + UDP-N-acetyl-D-mannosaminouronate  (cytosol)
   Genes: WP_000006625.1 or EC180200_RS22325

8. UDP-N-acetyl-D-glucosamine 2-epimerase (Hydrolysis), EC 3.2.1.183, 5.1.3.14, 5.1.3.7
   H2O + UDP-N-acetyl-alpha-D-glucosamine(2-) ⇌ N-acetyl-D-mannosamine + H+ + UDP  (cytosol)
   Genes: WP_000866670.1 or EC180200_RS22320

9. N-Acetyl-D-mannosamine 6-phosphate hydrolase
   N-acetyl-D-mannosamine + phosphate ⇌ N-acetyl-D-mannosamine 6-phosphate(2-) + H2O  (cytosol)
   Genes: WP_001388000.1

10. UDP-N-Acetylglucosamine 4-Epimerase, EC 5.1.3.7
   UDP-N-acetyl-alpha-D-glucosamine(2-) ⇌ UDP-N-acetyl-D-galactosamine(2-)  (cytosol)
   Genes: EC180200_RS05650 or (EC180200_RS05650 or WP_001265443.1)

11. UDP-N-acetylglucosamine acyltransferase, EC 2.3.1.129
   (R)-3-Hydroxytetradecanoyl-[acyl-carrier protein] + UDP-N-acetyl-alpha-D-glucosamine(2-) ⇌ acyl carrier protein + UDP-3-O-(3-hydroxytetradecanoyl)-N-acetylglucosamine  (cytosol)
   Genes: EC180200_RS02805 or WP_000565966.1

12. UDP-N-acetylglucosamine 1-carboxyvinyltransferase (EC 2.5.1.7)
   Phosphoenolpyruvate + UDP-N-acetyl-alpha-D-glucosamine(2-) ⇌ phosphate + UDP-N-acetyl-3-O-(1-carboxyvinyl)-D-glucosamine  (cytosol)
   Genes: EC180200_RS19230 or WP_000357259.1

13. N-Acetylglucosamine-6-Phosphate Deacetylase, EC 3.5.1.25
   N-acetyl-D-glucosamine 6-phosphate(2-) + H2O → Acetate + D-Glucosamine 6-phosphate  (cytosol)
   Genes: WP_001324786.1 or WP_000271155.1 or EC180200_RS05220

14. Glucosamine-6-Phosphate Deaminase, EC 3.5.99.6
   D-Glucosamine 6-phosphate + H2O → D-Fructose 6-phosphate + Ammonium  (cytosol)
   Genes: WP_001237070.1 or WP_000766897.1 or EC180200_RS05225

15. Glutamine-Fructose-6-Phosphate Transaminase, EC 2.6.1.16
   D-Fructose 6-phosphate + L-glutamine → D-Glucosamine 6-phosphate + L-glutamate  (cytosol)
   Genes: 1116104.3.4202.peg

16. Hexosaminidase, EC 3.2.1.52
   N,N-diacetylchitobiose + H2O ⇌ 2 N-acetyl-D-glucosamine  (cytosol)
   Genes: WP_001387728.1

17. UDPglucosamine 4-epimerase
   UDP-glucosamine ⇌ UDP-galactosamine  (cytosol)
   Genes: EC180200_RS05650 or WP_001265443.1

18. Hexokinase (D-Glucosamine:ATP), EC 2.7.1.1, 2.7.1.8
   ATP + D-Glucosamine → ADP + D-Glucosamine 6-phosphate + H+  (cytosol)
   Genes: EC180200_RS13490 or WP_001208134.1

Genes: WP_000090624.1, EC180200_RS25835, WP_001390957.1, WP_000224721.1, EC180200_RS19385, WP_001324786.1, WP_000271155.1, EC180200_RS05220, WP_001387728.1, WP_001356008.1, EC180200_RS19375, EC180200_RS19370, WP_000209003.1, WP_001388000.1, EC180200_RS05650, WP_001265443.1, WP_001237070.1, WP_000766897.1, EC180200_RS05225, 1116104.3.4202.peg, EC180200_RS13490, WP_001208134.1, WP_000006625.1, EC180200_RS22325, EC180200_RS22320, WP_000866670.1, EC180200_RS02805, WP_000565966.1, EC180200_RS19230, WP_000357259.1, 1116104.3.4203_5_4.peg

Subsystem: Aminosugar metabolism